Heme Biosynthesis in Homo sapiens
Subsystem of enterocyte_BiGG (Anna-cell/mimeco), a genome-scale metabolic model of Homo sapiens. It holds 4 reactions and 2 genes.
The model file names no subsystems; reactions are grouped by the subsystem or pathway that their identifiers have in BiGG, VMH, KEGG or MetaCyc, so a group may be only a fragment of its pathway.

1. 5-Aminolevulinate mitochondrial transport
   5-Amino-4-oxopentanoate [cytosol] <=> 5-Amino-4-oxopentanoate [mitochondrion]

2. protoporphyrinogen IX mitochondrial transport
   Protoporphyrinogen IX [cytosol] <=> Protoporphyrinogen IX [mitochondrion]

3. protoporphyrinogen oxidase, mitochondrial, EC 1.3.3.4
   3 O2 + 2 Protoporphyrinogen IX => 6 H2O + 2 Protoporphyrin  (mitochondrion)
   Genes: PPOX

4. Ferrochelatase, mitochondrial, EC 4.99.1.1
   Fe2+ + Protoporphyrin => 2 proton + Protoheme  (mitochondrion)
   Genes: FECH or FECH